De Novo Triacylglycerol Biosynthesis TG(14:1(9Z)/18:3(6Z,9Z,12Z)/18:1(9Z)) (SMP0154290)

Organism: Bos taurus
Category: Metabolite Pathway / Metabolic
Propagated by homology from SMP0020962

Reactions among these elements:
1. Dihydroxyacetone phosphate + NADH => Glycerol 3-phosphate + NAD; enzyme: Glycerol-3-phosphate dehydrogenase [NAD(+)], cytoplasmic (GPD1)
2. Myristoleoyl-CoA + Glycerol 3-phosphate => Coenzyme A + LysoPA(14:1(9Z)/0:0); enzyme: Glycerol-3-phosphate acyltransferase (GNPAT)
3. LysoPA(14:1(9Z)/0:0) + γ-Linolenoyl-CoA => Coenzyme A + PA(14:1(9Z)/18:3(6Z,9Z,12Z)); enzyme: 1-Acyl-sn-glycerol-3-phosphate acyltransferase (AGPAT1)
4. PA(14:1(9Z)/18:3(6Z,9Z,12Z)) + Water => DG(14:1(9Z)/18:3(6Z,9Z,12Z)/0:0) + Phosphate; enzyme: Phosphatidate phosphatase
5. DG(14:1(9Z)/18:3(6Z,9Z,12Z)/0:0) + Oleoyl-CoA => TG(14:1(9Z)/18:3(6Z,9Z,12Z)/18:1(9Z)) + Coenzyme A; enzyme: Diacylglycerol O-acyltransferase

Proteins:
Glycerol-3-phosphate dehydrogenase [NAD(+)], cytoplasmic (GPD1, Q5EA88)

Metabolites:
Coenzyme A; DG(14:1(9Z)/18:3(6Z,9Z,12Z)/0:0); Dihydroxyacetone phosphate; Glycerol 3-phosphate; Hydrogen Ion; LysoPA(14:1(9Z)/0:0); Myristoleoyl-CoA; NAD; NADH; Oleoyl-CoA; PA(14:1(9Z)/18:3(6Z,9Z,12Z)); Phosphate; TG(14:1(9Z)/18:3(6Z,9Z,12Z)/18:1(9Z)); Water; γ-Linolenoyl-CoA

Summary:
A triglyceride (TG, triacylglycerol, TAG, or triacylglyceride) is an ester derived from glycerol and three fatty acids. Triglycerides are the main constituents of body fat in humans and other animals, as well as vegetable fat. They are also present in the blood to enable the bidirectional transference of adipose fat and blood glucose from the liver, and are a major component of human skin oils. (Wikipedia) De novo biosynthesis of triglycerides is also known as the phosphatidic acid pathway, and it is mainly associated with the liver and adipose tissue. All membrane-localized enzymes are coloured dark green in the image. First, dihydroxyacetone phosphate (or glycerone phosphate) from glycolysis is used by the cytosolic enzyme glycerol-3-phosphate dehydrogenase [NAD(+)] to synthesize sn-glycerol 3-phosphate. Second, the mitochondrial outer membrane enzyme glycerol-3-phosphate acyltransferase esterifies an acyl-group to the sn-1 position of sn-glycerol 3-phosphate to form 1-acyl-sn-glycerol 3-phosphate (lysophosphatidic acid or LPA). The next three steps are localized to the endoplasmic reticulum membrane. The enzyme 1-acyl-sn-glycerol-3-phosphate acyltransferase converts LPA into phosphatidic acid (1,2-diacyl-sn-glycerol 3-phosphate) by esterifying an acyl-group to the sn-2 position of the glycerol backbone. Next, magnesium-dependent phosphatidate phosphatase catalyzes the conversion of phosphatidic acid into diacylglycerol. Last, the enzyme diacylglycerol O-acyltransferase synthesizes triacylglycerol from diacylglycerol and a fatty acyl-CoA.

References:
PMID 16305752, PMID 16276094, PMID 11860120, PMID 19393038, PMID 11827942, PMID 12077321